Triacylglycerol Degradation TG(18:3(9Z,12Z,15Z)/18:3(9Z,12Z,15Z)/18:1(9Z)) (SMP0013403, PW014267)

Organism: Arabidopsis thaliana
Category: Metabolic

Reactions
1. Water + TG(18:3(9Z,12Z,15Z)/18:3(9Z,12Z,15Z)/18:1(9Z)) => Oleic acid + Hydrogen Ion + DG(18:3(9Z,12Z,15Z)/18:3(9Z,12Z,15Z)/0:0); enzyme: triacylglycerol lipase (SDP1); EC 3.1.1.3
2. Water + DG(18:3(9Z,12Z,15Z)/18:3(9Z,12Z,15Z)/0:0) => Alpha-Linolenic acid + MG(0:0/18:3(9Z,12Z,15Z)/0:0) + Hydrogen Ion; enzyme: diglyceride lipase (?); EC 3.1.1.34/3.1.1.79
3. MG(0:0/18:3(9Z,12Z,15Z)/0:0) => MG(18:3(9Z,12Z,15Z)/0:0/0:0); spontaneous
4. Water + MG(18:3(9Z,12Z,15Z)/0:0/0:0) => Glycerol + Alpha-Linolenic acid + Hydrogen Ion; enzyme: acylhydrolase (DSEL); EC 3.1.1.23
5. Glycerol + Adenosine triphosphate <=> Adenosine diphosphate + Hydrogen Ion + Glycerol 3-phosphate; enzyme: glycerol kinase (NHO1); EC 2.7.1.30
6. Transport: Glycerol 3-phosphate [Cytosol] => Glycerol 3-phosphate [Mitochondrial Inner Membrane]; transporter: glycerol 3-phosphate transporter (?)
7. Glycerol 3-phosphate + an electron-transfer quinone => Glycerone phosphate + electron-transfer quinol; enzyme: glycerol-3-phosphate dehydrogenase (SDP6); EC 1.1.5.3

Linked pathways
diacylglycerol and triacylglycerol biosynthesis via TG(18:3(9Z,12Z,15Z)/18:3(9Z,12Z,15Z)/18:1(9Z))

Proteins
glycerol kinase (NHO1, Q9M8L4); acylhydrolase (DSEL, O49523); glycerol 3-phosphate transporter (?, Z0Z000); glycerol-3-phosphate dehydrogenase (SDP6, Q9SS48); diglyceride lipase (?, Z0Z000); triacylglycerol lipase (SDP1, Q9LZA6)

Metabolites
Adenosine diphosphate; Adenosine triphosphate; Alpha-Linolenic acid; DG(18:3(9Z,12Z,15Z)/18:3(9Z,12Z,15Z)/0:0); Glycerol; Glycerol 3-phosphate; Glycerone phosphate; Hydrogen Ion; MG(0:0/18:3(9Z,12Z,15Z)/0:0); MG(18:3(9Z,12Z,15Z)/0:0/0:0); Oleic acid; TG(18:3(9Z,12Z,15Z)/18:3(9Z,12Z,15Z)/18:1(9Z)); Water; an electron-transfer quinone; electron-transfer quinol

Description
In higher plants, the primary seed storage reserve is triacylglycerol rather than carbohydrates. Thus, triacylglycerol degradation is an important pathway from which plants obtain energy for growth. First, triacylglycerol lipase, an enzyme localized to the oil body (storage vacuole) membrane, catalyzes the conversion of a triglyceride into a 1,2-diglyceride. Second, the predicted enzyme diglyceride lipase (coloured orange in the image) is theorized to catalyze the conversion of a 1,2-diglyceride iinto a 2-acylglycerol. Third, a 2-acylglycerol is spontaneously converted into a 1-monoglyceride. Fourth, acylhydrolase catalyzes the conversion of a 1-monoglyceride into glycerol. Fifth, glycerol kinase catalyzes the conversion of glycerol into glycerol 3-phosphate. Sixth, glycerol-3-phosphate dehydrogenase (coloured dark green in the image), localized to the mitochondrial inner membrane, catalyzes the conversion of glycerol 3-phosphate into glycerone phosphate.

References
PMID 22303259, PMID 21477884, PMID 14756771, PMID 12586344